Escherichia_albertii_Metacyc (JunGeng/Microbiota-D3): 2-oxoglutarate decarboxylation to succinyl-CoA
Organism: Escherichia albertii
3 reactions and 6 genes.

1. dihydrolipoamide dehydrogenase;dihydrolipoate dehydrogenase;dihydrolipoyltranssuccinylase N6-(dihydrolipoyl)lysine:NAD+ oxidoreductase;dihydrolipoyl dehydrogenase (RXN-7716), EC 1.8.1.4
   NAD+ + Oxo-glutarate-dehydrogenase-DH-lipoyl <-> NADH + Oxo-glutarate-dehydrogenase-lipoyl + H+  (system)
   Genes: lpdA or WP_059240030.1
   Evidence: PMID 13767908, 13471525, 16746974, 10966480

2. 2-oxoglutarate decarboxylase;oxoglutarate dehydrogenase (2OXOGLUTDECARB-RXN), EC 1.2.4.2
   2-oxoglutarate + Oxo-glutarate-dehydrogenase-lipoyl + H+ -> CO2 + Oxo-glutarate-dehydro-suc-DH-lipoyl  (system)
   Genes: sucA or WP_113623006.1

3. dihydrolipoyltranssuccinylase;dihydrolipoyllysine-residue succinyltransferase (RXN0-1147), EC 2.3.1.61
   Oxo-glutarate-dehydrogenase-DH-lipoyl + succinyl-CoA <-> coenzyme A + Oxo-glutarate-dehydro-suc-DH-lipoyl  (system)
   Genes: WP_059238318.1 or WP_059239729.1

Genes: sucA, WP_113623006.1, lpdA, WP_059240030.1, WP_059238318.1, WP_059239729.1